Phosphatidylcholine Biosynthesis PC(20:5(5Z,8Z,11Z,14Z,17Z)/22:6(4Z,7Z,10Z,13Z,16Z,19Z)) (SMP0014792, PW015663)

Organism: Homo sapiens
Category: Metabolite Pathway / Metabolic

Reactions and transport
1. PS(20:5(5Z,8Z,11Z,14Z,17Z)/22:6(4Z,7Z,10Z,13Z,16Z,19Z)) => PE(20:5(5Z,8Z,11Z,14Z,17Z)/22:6(4Z,7Z,10Z,13Z,16Z,19Z)) + Carbon dioxide; enzyme: Phosphatidylserine decarboxylase proenzyme (PISD)
2. PE(20:5(5Z,8Z,11Z,14Z,17Z)/22:6(4Z,7Z,10Z,13Z,16Z,19Z)) + S-Adenosylmethionine => S-Adenosylhomocysteine + PE-NMe(20:5(5Z,8Z,11Z,14Z,17Z)/22:6(4Z,7Z,10Z,13Z,16Z,19Z)); enzyme: Phosphatidylethanolamine N-methyltransferase (PEMT)
3. PE-NMe(20:5(5Z,8Z,11Z,14Z,17Z)/22:6(4Z,7Z,10Z,13Z,16Z,19Z)) + S-Adenosylmethionine => S-Adenosylhomocysteine + PE-NMe2(20:5(5Z,8Z,11Z,14Z,17Z)/22:6(4Z,7Z,10Z,13Z,16Z,19Z)); enzyme: Phosphatidylethanolamine N-methyltransferase (PEMT); EC 2.1.1.71
4. PE-NMe2(20:5(5Z,8Z,11Z,14Z,17Z)/22:6(4Z,7Z,10Z,13Z,16Z,19Z)) + S-Adenosylmethionine => S-Adenosylhomocysteine + PC(20:5(5Z,8Z,11Z,14Z,17Z)/22:6(4Z,7Z,10Z,13Z,16Z,19Z)); enzyme: Phosphatidylethanolamine N-methyltransferase (PEMT); EC 2.1.1.71
5. Ethanolamine + Adenosine triphosphate => Adenosine diphosphate + Hydrogen Ion + O-Phosphoethanolamine; enzyme: Choline kinase alpha (CHKA); EC 2.7.1.82
6. Cytidine triphosphate + O-Phosphoethanolamine => CDP-Ethanolamine + Pyrophosphate; enzyme: Ethanolamine-phosphate cytidylyltransferase (PCYT2); EC 2.7.7.14
7. CDP-Ethanolamine + DG(20:5(5Z,8Z,11Z,14Z,17Z)/22:6(4Z,7Z,10Z,13Z,16Z,19Z)/0:0) => Cytidine monophosphate + PE(20:5(5Z,8Z,11Z,14Z,17Z)/22:6(4Z,7Z,10Z,13Z,16Z,19Z)); enzyme: Choline/ethanolaminephosphotransferase 1 (CEPT1)
8. Choline + Adenosine triphosphate => Adenosine diphosphate + Phosphorylcholine; enzyme: Choline kinase alpha (CHKA)
9. Cytidine triphosphate + Phosphorylcholine => CDP-Choline + Pyrophosphate; enzyme: Choline-phosphate cytidylyltransferase A (PCYT1A); EC 2.7.7.15
10. CDP-Choline + DG(20:5(5Z,8Z,11Z,14Z,17Z)/22:6(4Z,7Z,10Z,13Z,16Z,19Z)/0:0) => Cytidine monophosphate + PC(20:5(5Z,8Z,11Z,14Z,17Z)/22:6(4Z,7Z,10Z,13Z,16Z,19Z)) + Hydrogen Ion; enzyme: Choline/ethanolaminephosphotransferase 1 (CEPT1)

Proteins
Phosphatidylethanolamine N-methyltransferase (PEMT, Q9UBM1); Phosphatidylserine decarboxylase proenzyme (PISD, Q9UG56); Ethanolamine-phosphate cytidylyltransferase (PCYT2, Q99447); Choline/ethanolaminephosphotransferase 1 (CEPT1, Q9Y6K0); Choline kinase alpha (CHKA, P35790); Choline-phosphate cytidylyltransferase A (PCYT1A, P49585)

Metabolites
Adenosine diphosphate; Adenosine triphosphate; CDP-Choline; CDP-Ethanolamine; Carbon dioxide; Choline; Cytidine monophosphate; Cytidine triphosphate; DG(20:5(5Z,8Z,11Z,14Z,17Z)/22:6(4Z,7Z,10Z,13Z,16Z,19Z)/0:0); Ethanolamine; Hydrogen Ion; O-Phosphoethanolamine; PC(20:5(5Z,8Z,11Z,14Z,17Z)/22:6(4Z,7Z,10Z,13Z,16Z,19Z)); PE(20:5(5Z,8Z,11Z,14Z,17Z)/22:6(4Z,7Z,10Z,13Z,16Z,19Z)); PE-NMe(20:5(5Z,8Z,11Z,14Z,17Z)/22:6(4Z,7Z,10Z,13Z,16Z,19Z)); PE-NMe2(20:5(5Z,8Z,11Z,14Z,17Z)/22:6(4Z,7Z,10Z,13Z,16Z,19Z)); PS(20:5(5Z,8Z,11Z,14Z,17Z)/22:6(4Z,7Z,10Z,13Z,16Z,19Z)); Phosphorylcholine; Pyrophosphate; S-Adenosylhomocysteine; S-Adenosylmethionine

Summary
Phosphatidylcholines (PC) are a class of phospholipids that incorporate a phosphocholine headgroup into a diacylglycerol backbone. They are the most abundant phospholipid in eukaryotic cell membranes and has both structural and signalling roles. In eukaryotes, there exist two phosphatidylcholine biosynthesis pathways: the Kennedy pathway and the methylation pathway. The Kennedy pathway begins with the direct phosphorylation of free choline into phosphocholine followed by conversion into CDP-choline and subsequently phosphatidylcholine. It is the major synthesis route in animals. The methylation pathway involves the 3 successive methylations of phosphatidylethanolamine to form phosphatidylcholine. The first reaction of the Kennedy pathway involves the cytosol-localized enzyme choline/ethanolamine kinase catalyzing the conversion of choline into phosphocholine. Second, choline-phosphate cytidylyltransferase, localized to the endoplasmic reticulum membrane, catalyzes the conversion of phosphocholine to CDP-choline. Last, choline/ethanolaminephosphotransferase catalyzes phosphatidylcholine biosynthesis from CDP-choline. It requires either magnesium or manganese ions as cofactors. A parallel Kennedy pathway forms phosphatidylethanolamine from ethanolamine - the only difference being a different enzyme, ethanolamine-phosphate cytidylyltransferase, catalyzing the second step. Phosphatidylethanolamine is also synthesized from phosphatidylserine in the mitochondrial membrane by phosphatidylserine decarboxylase. Phosphatidylethanolamine funnels into the methylation pathway in which phosphatidylethanolamine N-methyltransferase (PEMT) then catalyzes three sequential N-methylation steps to convert phosphatidylethanolamine to phosphatidylcholine. PEMT uses S-adenosyl-L-methionine as a methyl donor.

References
PMID 19915674, PMID 22791820, PMID 10893425, PMID 24387990, PMID 24387991, PMID 7918629, PMID 9083101, PMID 14702039